One subsystem of Generated from BioCyc Pathway/Genome Database (SystemsBioinformatics/pub-data), a genome-scale metabolic model of Pseudomonas putida KT2440: 3 reactions and 2 genes.

reaction | equation | compartment | EC | gene rule | PMID
Biotin holoenzyme synthetase | a [biotin carboxyl-carrier protein]-L-lysine + biotin + ATP -> a [biotin carboxyl-carrier protein]-N6-biotinyl-L-lysine + diphosphate + AMP + H+ | CCO-CYTOSOL | 6.3.4.15 | PP_0437 | -
RXN-7101 | 2 a [biotin carboxyl-carrier protein]-N6-biotinyl-L-lysine -> a [biotin carboxyl-carrier-protein dimer]-N6-biotinyl-L-lysine | CCO-CYTOSOL | - | - | -
biotin carboxylase | a [biotin carboxyl-carrier-protein dimer]-N6-biotinyl-L-lysine + hydrogencarbonate + ATP -> a [carboxyl-carrier protein dimer]-N6-carboxybiotinyl-L-lysine + phosphate + ADP + H+ | CCO-CYTOSOL | 6.3.4.14 | PP_0558 | -

Genes: PP_0558, PP_0437

Subsystem: biotin-carboxyl carrier protein assembly